Generated by homology with MetaCyc database (JunGeng/Microbiota-D3): UDP-N-acetylmuramoyl-pentapeptide biosynthesis III (meso-diaminopimelate containing)
Organism: an organism or community that the file does not name
6 reactions and 7 genes.

1. D-alanine-D-alanine ligase;D-alaninemdashD-alanine ligase;D-alanine--D-alanine ligase;D-alanine:D-alanine ligase (DALADALALIG-RXN), EC 6.3.2.4
   ATP + 2 D-alanine → ADP + D-alanyl-D-alanine + H+ + phosphate  (system)
   Genes: WP_022361815.1
   Rhea 11224; KEGG R01150

2. D-alanyl-D-alanine-adding enzyme;UDP-N-acetylmuramoyl-tripeptide--D-alanyl-D-alanine ligase (UDP-NACMURALGLDAPAALIG-RXN), EC 6.3.2.10
   ATP + D-alanyl-D-alanine + UDP-N-acetyl-alpha-D-muramoyl-L-alanyl-gamma-D-glutamyl-meso-2,6-diaminopimelate → ADP + UDP-N-acetyl-alpha-D-muramoyl-L-alanyl-gamma-D-glutamyl-meso-2,6-diaminopimeloyl-D-alanyl-D-alanine + H+ + phosphate  (system)
   Genes: WP_008116947.1
   Rhea 28375; KEGG R04617

3. UDP-N-acetylglucosamine 1-carboxyvinyltransferase;UDP-N-acetylglucosamine enolpyruvyl transferase (UDPNACETYLGLUCOSAMENOLPYRTRANS-RXN), EC 2.5.1.7
   phosphoenolpyruvate + UDP-N-acetyl-alpha-D-glucosamine → phosphate + UDP-N-acetyl-alpha-D-glucosamine-enolpyruvate  (system)
   Genes: WP_008121218.1 or WP_083790907.1
   Rhea 18682; KEGG R00660

4. UDP-N-acetylenolpyruvylglucosamine reductase;UDP-N-acetylenolpyruvoylglucosamine reductase (UDPNACETYLMURAMATEDEHYDROG-RXN), EC 1.3.1.98
   NADPH + H+ + UDP-N-acetyl-alpha-D-glucosamine-enolpyruvate → NADP+ + UDP-N-acetyl-alpha-D-muramate  (system)
   Genes: WP_147674998.1
   Rhea 12250; KEGG R03192

5. UDP-N-acetylmuramatemdashL-alanine ligase;UDP-N-acetylmuramate--L-alanine ligase;UDP-N-acetylmuramoyl--L-alanine ligase (UDP-NACMUR-ALA-LIG-RXN), EC 6.3.2.8
   ATP + L-alanine + UDP-N-acetyl-alpha-D-muramate → ADP + UDP-N-acetyl-alpha-D-muramoyl-L-alanine + H+ + phosphate  (system)
   Genes: WP_022362123.1
   Rhea 23373; KEGG R03193

6. UDP-N-acetylmuramoyl-L-alanyl-D-glutamatemdash2,6-diaminopimelate ligase;UDP-N-acetylmuramoyl-L-alanyl-D-glutamate--2,6-diaminopimelate ligase (UDP-NACMURALGLDAPLIG-RXN), EC 6.3.2.13
   ATP + meso-diaminopimelate + UDP-N-acetyl-alpha-D-muramoyl-L-alanyl-D-glutamate → ADP + H+ + phosphate + UDP-N-acetyl-alpha-D-muramoyl-L-alanyl-gamma-D-glutamyl-meso-2,6-diaminopimelate  (system)
   Genes: WP_040893206.1
   Rhea 23677; KEGG R02788